modelseed (mishakula-group/BioEMMA_article): Transport (part 2 of 2)
Organism: an organism or community that the file does not name
207 reactions and 328 genes.
The model file names no subsystems; reactions are grouped by the subsystem or pathway that their identifiers have in BiGG, VMH, KEGG or MetaCyc, so a group may be only a fragment of its pathway.

102. deoxyinosine transport in via proton symport (periplasm) (rxn08343_c0)
   H+ [extracellular] + Deoxyinosine [extracellular] <-> H+ [cytosol] + Deoxyinosine [cytosol]
   Genes: BJKHBEAE_02422

103. L-arabinose transport via ABC system (rxn05173_c0)
   H2O [cytosol] + ATP [cytosol] + L-Arabinose [extracellular] -> ADP [cytosol] + Phosphate [cytosol] + H+ [cytosol] + L-Arabinose [cytosol]
   Genes: BJKHBEAE_00090 or BJKHBEAE_00091 or BJKHBEAE_00092

104. ATP phosphohydrolase (disaccharide-importing) (rxn05608_c0), EC 3.6.3.18
   H2O [cytosol] + ATP [cytosol] + Amylotriose [extracellular] -> ADP [cytosol] + Phosphate [cytosol] + H+ [cytosol] + Amylotriose [cytosol]
   Genes: BJKHBEAE_01719 or BJKHBEAE_01718

105. D-galacturonate transport via proton symport, reversible (rxn05673_c0), EC 2.A.1.14.-
   H+ [extracellular] + D-Galacturonate [extracellular] <-> H+ [cytosol] + D-Galacturonate [cytosol]
   Genes: BJKHBEAE_01901

106. Heme transport via ABC system (rxn05148_c0)
   H2O [cytosol] + ATP [cytosol] + Heme [extracellular] -> ADP [cytosol] + Phosphate [cytosol] + Heme [cytosol] + H+ [cytosol]
   Genes: BJKHBEAE_01109 or BJKHBEAE_01107 or BJKHBEAE_01110 or BJKHBEAE_01108

107. D-alanine transport via proton symport (rxn05494_c0), EC 2.A.3.1.-
   H+ [extracellular] + D-Alanine [extracellular] <-> H+ [cytosol] + D-Alanine [cytosol]
   Genes: BJKHBEAE_02826 or BJKHBEAE_02826

108. cytosine transport in via proton symport (rxn05527_c0)
   H+ [extracellular] + Cytosine [extracellular] <-> H+ [cytosol] + Cytosine [cytosol]
   Genes: BJKHBEAE_03350

109. ATP phosphohydrolase (polar-amino-acid-importing) (rxn05152_c0), EC 3.6.3.21
   H2O [cytosol] + ATP [cytosol] + L-Aspartate [extracellular] -> ADP [cytosol] + Phosphate [cytosol] + L-Aspartate [cytosol] + H+ [cytosol]
   Genes: BJKHBEAE_03127 or BJKHBEAE_03125 or BJKHBEAE_03126 or BJKHBEAE_03124

110. D-galactonate transport via proton symport (periplasm) (rxn08578_c0)
   H+ [extracellular] + D-Galactonate [extracellular] <-> H+ [cytosol] + D-Galactonate [cytosol]
   Genes: BJKHBEAE_02083

111. K(+)-importing ATPase (rxn08762_c0), EC 3.6.3.10, 3.6.3.12, 7.2.2.d
   H2O [cytosol] + ATP [cytosol] + K+ [extracellular] -> ADP [cytosol] + Phosphate [cytosol] + H+ [cytosol] + K+ [cytosol]
   Genes: BJKHBEAE_03723 or BJKHBEAE_03724 or BJKHBEAE_03722

112. iron (II) transport via diffusion (extracellular to periplasm) (rxn08475_c0)
   Fe2+ [cytosol] <-> Fe2+ [extracellular]
   Genes: BJKHBEAE_03614 or BJKHBEAE_03615 or BJKHBEAE_02698

113. Maltose-ABC transport (rxn05170_c0), EC 3.6.3.18, 3.6.3.19, 3.A.1.1.-
   H2O [cytosol] + ATP [cytosol] + Maltose [extracellular] -> ADP [cytosol] + Phosphate [cytosol] + H+ [cytosol] + Maltose [cytosol]
   Genes: BJKHBEAE_01716 or BJKHBEAE_04344 or BJKHBEAE_01718 or BJKHBEAE_01719 or BJKHBEAE_01715 or BJKHBEAE_04344 or BJKHBEAE_01714

114. acetoacetate transport via proton symport (rxn05484_c0)
   H+ [extracellular] + Acetoacetate [extracellular] <-> H+ [cytosol] + Acetoacetate [cytosol]
   Genes: BJKHBEAE_01084

115. Butyrate transport via proton symport, reversible (rxn05683_c0)
   H+ [extracellular] + Butyrate [extracellular] <-> H+ [cytosol] + Butyrate [cytosol]
   Genes: BJKHBEAE_01084

116. L-lactate reversible transport via proton symport (rxn05602_c0)
   H+ [extracellular] + L-Lactate [extracellular] <-> H+ [cytosol] + L-Lactate [cytosol]
   Genes: BJKHBEAE_02174

117. ATP phosphohydrolase (polar-amino-acid-importing) (rxn05146_c0), EC 3.6.3.21
   H2O [cytosol] + ATP [cytosol] + L-Glutamate [extracellular] -> ADP [cytosol] + Phosphate [cytosol] + L-Glutamate [cytosol] + H+ [cytosol]
   Genes: BJKHBEAE_03127 or BJKHBEAE_03125 or BJKHBEAE_03126 or BJKHBEAE_03124

118. Isethionate transport via ABC system (rxn05594_c0)
   H2O [cytosol] + ATP [cytosol] + Isethionate [extracellular] -> ADP [cytosol] + Phosphate [cytosol] + H+ [cytosol] + Isethionate [cytosol]
   Genes: BJKHBEAE_00467 or BJKHBEAE_00469 or BJKHBEAE_00470

119. butanesulfonate transport via ABC system (rxn05512_c0)
   H2O [cytosol] + ATP [cytosol] + butanesulfonate [extracellular] -> ADP [cytosol] + Phosphate [cytosol] + H+ [cytosol] + butanesulfonate [cytosol]
   Genes: BJKHBEAE_00467 or BJKHBEAE_00469 or BJKHBEAE_00470

120. Glycine betaine transport via ABC system (rxn05181_c0), EC 3.A.1.12.-
   H2O [cytosol] + ATP [cytosol] + BET [extracellular] -> ADP [cytosol] + Phosphate [cytosol] + H+ [cytosol] + BET [cytosol]
   Genes: BJKHBEAE_02604 or BJKHBEAE_02605 or BJKHBEAE_00731 or BJKHBEAE_00732 or BJKHBEAE_02606 or BJKHBEAE_00733 or BJKHBEAE_02603

121. Glycine betaine transport via proton symport, reversible (rxn05579_c0), EC 2.A.1.6.-
   H+ [extracellular] + BET [extracellular] <-> H+ [cytosol] + BET [cytosol]
   Genes: BJKHBEAE_00188 or BJKHBEAE_01798

122. Inorganic phosphate transporter (rxn05312_c0), EC 2.A.20.-.-
   Phosphate [cytosol] + H+ [cytosol] -> Phosphate [extracellular] + H+ [extracellular]
   Genes: BJKHBEAE_03482 or BJKHBEAE_04090

123. L-tryptophan transport in via proton symport (rxn05663_c0), EC 2.A.3.1.-
   L-Tryptophan [extracellular] + H+ [extracellular] <-> L-Tryptophan [cytosol] + H+ [cytosol]
   Genes: BJKHBEAE_02066 or BJKHBEAE_01603 or BJKHBEAE_01964

124. formate transport in via proton symport (rxn05559_c0)
   Formate [extracellular] + H+ [extracellular] <-> Formate [cytosol] + H+ [cytosol]
   Genes: BJKHBEAE_00499 or BJKHBEAE_01213

125. formate dehydrogenase (quinone-8: 2 protons) (rxn10114_c0), EC 1.2.2.1
   Formate [cytosol] + 3 H+ [cytosol] + Ubiquinone-8 [cytosol] -> CO2 [cytosol] + 2 H+ [extracellular] + Ubiquinol-8 [cytosol]
   Genes: BJKHBEAE_03546 and BJKHBEAE_03865 and BJKHBEAE_03866 and (BJKHBEAE_03864 or BJKHBEAE_03863) and (BJKHBEAE_03544 or BJKHBEAE_03545) and BJKHBEAE_03547 and (BJKHBEAE_01766 or BJKHBEAE_01765)

126. sulfate-transporting ATPase (rxn05153_c0), EC 3.6.3.25
   H2O [cytosol] + ATP [cytosol] + Sulfate [extracellular] -> ADP [cytosol] + Phosphate [cytosol] + Sulfate [cytosol] + H+ [cytosol]
   Genes: BJKHBEAE_01294 or (BJKHBEAE_01283 and BJKHBEAE_01284 and BJKHBEAE_01285 and BJKHBEAE_01282)

127. Proton sodium antiport (rxn05209_c0)
   H+ [cytosol] + Na+ [extracellular] <-> H+ [extracellular] + Na+ [cytosol]
   Genes: BJKHBEAE_04346 or BJKHBEAE_01999 or BJKHBEAE_01457

128. Tetradecanoate transport via proton symport (rxn10163_c0)
   H+ [extracellular] + Myristic acid [extracellular] <-> H+ [cytosol] + Myristic acid [cytosol]
   Genes: BJKHBEAE_00960

129. D-glucarate transport via proton symport, reversible (rxn05572_c0), EC 2.A.3.1.-
   H+ [extracellular] + D-Glucarate [extracellular] <-> H+ [cytosol] + D-Glucarate [cytosol]
   Genes: BJKHBEAE_01930 or BJKHBEAE_00841

130. phosphonate-transporting ATPase (rxn13892_c0), EC 3.6.3.28, 7.3.2.2
   H2O [cytosol] + ATP [cytosol] + Phosphonate [extracellular] -> ADP [cytosol] + Phosphate [cytosol] + H+ [cytosol] + Phosphonate [cytosol]
   Genes: BJKHBEAE_01793 or BJKHBEAE_01792 or BJKHBEAE_01791

131. manganese transport in via proton symport (rxn05618_c0), EC 2.A.55.-.-
   Mn2+ [extracellular] + H+ [extracellular] -> Mn2+ [cytosol] + H+ [cytosol]
   Genes: BJKHBEAE_00913

132. cobalt (Co+2) transport via diffusion (extracellular to periplasm) (rxn08241_c0)
   Co2+ [cytosol] <-> Co2+ [extracellular]
   Genes: BJKHBEAE_03091

133. Guanosine ion-coupled transport (rxn05204_c0)
   H+ [extracellular] + Guanosine [extracellular] <-> H+ [cytosol] + Guanosine [cytosol]
   Genes: BJKHBEAE_02422

134. L-methionine S-oxide transport via ABC system (rxn05613_c0)
   H2O [cytosol] + ATP [cytosol] + L-Methionine S-oxide [extracellular] -> ADP [cytosol] + Phosphate [cytosol] + H+ [cytosol] + L-Methionine S-oxide [cytosol]
   Genes: BJKHBEAE_01690 and BJKHBEAE_01689

135. Transport of a-ketoglutarate, extracellular (rxn05493_c0), EC 2.A.1.6.-
   2-Oxoglutarate [extracellular] + H+ [extracellular] <-> 2-Oxoglutarate [cytosol] + H+ [cytosol]
   Genes: BJKHBEAE_01117

136. Mercury (Hg+2) ABC transporter (periplasm) (rxn08715_c0)
   H2O [cytosol] + ATP [cytosol] + Hg2+ [cytosol] -> ADP [cytosol] + Phosphate [cytosol] + H+ [cytosol] + Hg2+ [extracellular]
   Genes: BJKHBEAE_03895 or BJKHBEAE_02549

137. ethanolamine transport in/out via proton symport (rxn05551_c0), EC 2.A.3.5.-
   H+ [extracellular] + Aminoethanol [extracellular] <-> H+ [cytosol] + Aminoethanol [cytosol]
   Genes: BJKHBEAE_01255

138. D-malate transport in via proton symport (rxn05603_c0)
   H+ [extracellular] + D-Malate [extracellular] <-> H+ [cytosol] + D-Malate [cytosol]
   Genes: BJKHBEAE_03028

139. Fe(III)dicitrate-ABC transport (rxn05189_c0), EC 3.6.3.34, 7.2.2.r
   H2O [cytosol] + ATP [cytosol] + Fe(III)dicitrate [extracellular] -> ADP [cytosol] + Phosphate [cytosol] + H+ [cytosol] + Fe(III)dicitrate [cytosol]
   Genes: BJKHBEAE_02189 and BJKHBEAE_02191

140. nitrate transport in via proton symport (rxn05627_c0)
   H+ [extracellular] + Nitrate [extracellular] <-> H+ [cytosol] + Nitrate [cytosol]
   Genes: BJKHBEAE_01499 or BJKHBEAE_03858

141. Nitrate reductase (Ubiquinol-8) (periplasm) (rxn09001_c0), EC 1.7.99.4
   2 H+ [cytosol] + Nitrate [cytosol] + Ubiquinol-8 [cytosol] -> H2O [cytosol] + 2 H+ [extracellular] + Nitrite [cytosol] + Ubiquinone-8 [cytosol]
   Genes: ((BJKHBEAE_01502 or BJKHBEAE_03855) and (BJKHBEAE_01501 or BJKHBEAE_03856) and (BJKHBEAE_03854 or BJKHBEAE_01503) and (BJKHBEAE_03857 or BJKHBEAE_01500)) or (BJKHBEAE_01105 and BJKHBEAE_01104 and BJKHBEAE_01103 and BJKHBEAE_01106)

142. phosphate transport in/out via three Na+ symporter (rxn05313_c0), EC 2.A.58.-.-
   Phosphate [extracellular] + 3 Na+ [extracellular] <-> Phosphate [cytosol] + 3 Na+ [cytosol]
   Genes: BJKHBEAE_01702

143. ATP phosphohydrolase (polar-amino-acid-importing) (rxn05154_c0), EC 3.6.3.21, 3.A.1.3.-
   H2O [cytosol] + ATP [cytosol] + L-Arginine [extracellular] -> ADP [cytosol] + Phosphate [cytosol] + L-Arginine [cytosol] + H+ [cytosol]
   Genes: BJKHBEAE_00540 or BJKHBEAE_00543 or BJKHBEAE_00541 or BJKHBEAE_00539 or BJKHBEAE_00542

144. cytochrome oxidase bd (menaquinol-8: 2 protons) (periplasm) (rxn08287_c0)
   0.5 O2 [cytosol] + 2 H+ [cytosol] + Menaquinol 8 [cytosol] -> H2O [cytosol] + 2 H+ [extracellular] + Menaquinone 8 [cytosol]
   Genes: BJKHBEAE_03633 or BJKHBEAE_00424 or BJKHBEAE_03645 or BJKHBEAE_02495 or BJKHBEAE_02497 or BJKHBEAE_00425 or BJKHBEAE_03634 or BJKHBEAE_02498 or BJKHBEAE_02496

145. monosaccharide-transporting ATPase (rxn05160_c0), EC 3.6.3.17
   H2O [cytosol] + ATP [cytosol] + D-Ribose [extracellular] -> ADP [cytosol] + Phosphate [cytosol] + H+ [cytosol] + D-Ribose [cytosol]
   Genes: BJKHBEAE_02024 or BJKHBEAE_02025 or BJKHBEAE_02027 or BJKHBEAE_02026

146. Hypoxanthine ion-coupled transport (rxn05201_c0)
   H+ [extracellular] + HYXN [extracellular] <-> H+ [cytosol] + HYXN [cytosol]
   Genes: BJKHBEAE_02346 or BJKHBEAE_01750

147. sulfoacetate transport via ABC system (rxn05656_c0)
   H2O [cytosol] + ATP [cytosol] + Sulfoacetate [extracellular] -> ADP [cytosol] + Phosphate [cytosol] + H+ [cytosol] + Sulfoacetate [cytosol]
   Genes: BJKHBEAE_00467 or BJKHBEAE_00469 or BJKHBEAE_00470

148. L-fucose transport via proton symport (rxn05691_c0)
   H+ [extracellular] + L-Fucose [extracellular] <-> H+ [cytosol] + L-Fucose [cytosol]
   Genes: BJKHBEAE_00853

149. glycolate transport via proton symport, reversible (rxn05470_c0)
   H+ [extracellular] + Glycolate [extracellular] <-> H+ [cytosol] + Glycolate [cytosol]
   Genes: BJKHBEAE_02432

150. thiosulfate transport via ABC system (rxn05176_c0), EC 3.6.3.25, 7.3.2.d
   H2O [cytosol] + ATP [cytosol] + H2S2O3 [extracellular] -> ADP [cytosol] + Phosphate [cytosol] + H+ [cytosol] + H2S2O3 [cytosol]
   Genes: BJKHBEAE_01282 or BJKHBEAE_01285

151. maltohexaose transport via ABC system (periplasm) (rxn08869_c0)
   H2O [cytosol] + ATP [cytosol] + Maltohexaose [extracellular] -> ADP [cytosol] + Phosphate [cytosol] + H+ [cytosol] + Maltohexaose [cytosol]
   Genes: BJKHBEAE_01718 or BJKHBEAE_01719

152. Cyanate transport via proton symport (periplasm) (rxn08278_c0)
   H+ [extracellular] + Cyanate [extracellular] <-> H+ [cytosol] + Cyanate [cytosol]
   Genes: BJKHBEAE_03355

153. TYRt6 (rxn05301_c0), EC 2.A.3.1.-
   H+ [extracellular] + L-Tyrosine [extracellular] <-> H+ [cytosol] + L-Tyrosine [cytosol]
   Genes: BJKHBEAE_01603 or BJKHBEAE_00084

154. potassium transport out via proton antiport (rxn05596_c0), EC 2.A.37.-.-
   H+ [extracellular] + K+ [cytosol] <-> H+ [cytosol] + K+ [extracellular]
   Genes: BJKHBEAE_01541 or BJKHBEAE_02756

155. Vitamin ABC transport (rxn05187_c0)
   H2O [cytosol] + ATP [cytosol] + Vitamin B12 [extracellular] -> ADP [cytosol] + Phosphate [cytosol] + H+ [cytosol] + Vitamin B12 [cytosol]
   Genes: BJKHBEAE_00277 or BJKHBEAE_00279 or BJKHBEAE_01649

156. choline transport via proton symport (periplasm) (rxn08213_c0)
   H+ [extracellular] + Choline [extracellular] <-> H+ [cytosol] + Choline [cytosol]
   Genes: BJKHBEAE_00188 or BJKHBEAE_03330

157. methanesulfonate transport via ABC system (rxn05621_c0)
   H2O [cytosol] + ATP [cytosol] + methanesulfonate [extracellular] -> ADP [cytosol] + Phosphate [cytosol] + H+ [cytosol] + methanesulfonate [cytosol]
   Genes: BJKHBEAE_00467 or BJKHBEAE_00469 or BJKHBEAE_00470

158. Uracil permease (rxn05197_c0), EC 2.A.40.-.-
   H+ [extracellular] + Uracil [extracellular] <-> H+ [cytosol] + Uracil [cytosol]
   Genes: BJKHBEAE_03603 or BJKHBEAE_01208 or BJKHBEAE_01208

159. ATP phosphohydrolase (polar-amino-acid-importing) (rxn05155_c0), EC 3.6.3.21, 7.4.2.1
   H2O [cytosol] + ATP [cytosol] + L-Glutamine [extracellular] -> ADP [cytosol] + Phosphate [cytosol] + L-Glutamine [cytosol] + H+ [cytosol]
   Genes: BJKHBEAE_00594 or BJKHBEAE_00592 or BJKHBEAE_00593

160. Octadecanoate transport via proton symport (rxn10161_c0)
   H+ [extracellular] + ocdca [extracellular] <-> H+ [cytosol] + ocdca [cytosol]
   Genes: BJKHBEAE_00960

161. Potassium uptake (rxn05206_c0), EC 1.A.1.-.-
   K+ [extracellular] <-> K+ [cytosol]
   Genes: BJKHBEAE_00595

162. thymine transport in/out via proton symport (rxn05659_c0)
   H+ [extracellular] + Thymine [extracellular] <-> H+ [cytosol] + Thymine [cytosol]
   Genes: BJKHBEAE_03603

163. Lactose transport via proton symport (periplasm) (rxn08781_c0)
   H+ [extracellular] + LACT [extracellular] <-> H+ [cytosol] + LACT [cytosol]
   Genes: BJKHBEAE_03357

164. L-rhamnose transport via proton symport (rxn05646_c0)
   H+ [extracellular] + L-Rhamnose [extracellular] <-> H+ [cytosol] + L-Rhamnose [cytosol]
   Genes: BJKHBEAE_03203

165. thiamine transport via ABC system (rxn05177_c0), EC 7.6.2.p
   H2O [cytosol] + ATP [cytosol] + Thiamin [extracellular] -> ADP [cytosol] + Phosphate [cytosol] + H+ [cytosol] + Thiamin [cytosol]
   Genes: BJKHBEAE_01561 and BJKHBEAE_01560 and BJKHBEAE_01562

166. PHEt6 (rxn05306_c0), EC 2.A.3.1.-
   L-Phenylalanine [extracellular] + H+ [extracellular] <-> L-Phenylalanine [cytosol] + H+ [cytosol]
   Genes: BJKHBEAE_01603 and BJKHBEAE_04114

167. Maltose permease MAL31 (rxn05605_c0), EC 2.A.56.-.-
   H+ [extracellular] + L-Malate [extracellular] <-> H+ [cytosol] + L-Malate [cytosol]
   Genes: BJKHBEAE_01811 or BJKHBEAE_01827

168. Fucose 1-phosphate transport via phosphate antiport (rxn10188_c0)
   2 Phosphate [cytosol] + L-Fucose 1-phosphate [extracellular] <-> 2 Phosphate [extracellular] + L-Fucose 1-phosphate [cytosol]
   Genes: BJKHBEAE_02110

169. shikimate transport in via proton symport (periplasm) (rxn09256_c0)
   H+ [extracellular] + Shikimate [extracellular] <-> H+ [cytosol] + Shikimate [cytosol]
   Genes: BJKHBEAE_00013

170. adenine transport in via proton symport (rxn05491_c0)
   H+ [extracellular] + Adenine [extracellular] <-> H+ [cytosol] + Adenine [cytosol]
   Genes: BJKHBEAE_02112 or BJKHBEAE_02422 or BJKHBEAE_02061

171. L-cystine transport via ABC system (rxn10415_c0), EC 3.A.1.3.-
   H2O [cytosol] + ATP [cytosol] + L-Cystine [extracellular] <-> ADP [cytosol] + Phosphate [cytosol] + H+ [cytosol] + L-Cystine [cytosol]
   Genes: BJKHBEAE_00073 or BJKHBEAE_00071 or BJKHBEAE_00074

172. Reduced glutathione via ABC system (periplasm) (rxn08676_c0), EC 7.4.2.i
   H2O [cytosol] + ATP [cytosol] + GSH [extracellular] -> ADP [cytosol] + Phosphate [cytosol] + GSH [cytosol] + H+ [cytosol]
   Genes: BJKHBEAE_00571 or BJKHBEAE_00572 or BJKHBEAE_00574 or BJKHBEAE_00573

173. Adenosylcobalamin transport via ABC system (periplasm) (rxn08070_c0), EC 3.6.3.33
   H2O [cytosol] + ATP [cytosol] + Calomide [extracellular] -> ADP [cytosol] + Phosphate [cytosol] + H+ [cytosol] + Calomide [cytosol]
   Genes: BJKHBEAE_00277 or BJKHBEAE_01649 or BJKHBEAE_00279

174. D-alanyl-D-alanine (DalaDala) transport via ABC system (periplasm) (rxn08098_c0), EC 3.6.3.23
   H2O [cytosol] + ATP [cytosol] + Ala-Ala [extracellular] -> ADP [cytosol] + Phosphate [cytosol] + H+ [cytosol] + Ala-Ala [cytosol]
   Genes: BJKHBEAE_03012 or BJKHBEAE_03014 or BJKHBEAE_03013 or BJKHBEAE_03011 or BJKHBEAE_03015

175. psicoselysine transport via proton symport (periplasm) (rxn09195_c0)
   H+ [extracellular] + psicoselysine [extracellular] <-> H+ [cytosol] + psicoselysine [cytosol]
   Genes: BJKHBEAE_02736

176. Fructoselysine transport via proton symport (periplasm) (rxn08533_c0)
   H+ [extracellular] + fructoselysine [extracellular] <-> H+ [cytosol] + fructoselysine [cytosol]
   Genes: BJKHBEAE_02736

177. Transport of 4-hydroxybenzoate (rxn29120_c0)
   H+ [extracellular] + 4-Hydroxybenzoate [cytosol] <-> H+ [cytosol] + 4-Hydroxybenzoate [extracellular]
   Genes: BJKHBEAE_03447 or BJKHBEAE_03446

178. enterochelin transport (secretion) (rxn08508_c0)
   H+ [extracellular] + Enterobactin [cytosol] <-> H+ [cytosol] + Enterobactin [extracellular]
   Genes: BJKHBEAE_03189

179. ATP phosphohydrolase (ferric-ion-transporting) (rxn05195_c0), EC 3.6.3.30, 7.2.2.e
   H2O [cytosol] + ATP [cytosol] + fe3 [extracellular] -> ADP [cytosol] + Phosphate [cytosol] + H+ [cytosol] + fe3 [cytosol]

180. O2 transport via diffusion (rxn05468_c0)
   O2 [extracellular] <-> O2 [cytosol]

181. Methanol diffusion (rxn10570_c0)
   Methanol [extracellular] <-> Methanol [cytosol]

182. CO2 transporter via diffusion (rxn05467_c0)
   CO2 [extracellular] <-> CO2 [cytosol]

183. Transport of succinate, extracellular (rxn05654_c0), EC 2.A.56.-.-
   Succinate [extracellular] + H+ [extracellular] <-> Succinate [cytosol] + H+ [cytosol]
   Genes: BJKHBEAE_01811 or BJKHBEAE_03028 or BJKHBEAE_01827 or BJKHBEAE_02319 or BJKHBEAE_03158

184. Succintate transport via proton symport (3 H) (rxn10157_c0)
   Succinate [extracellular] + 3 H+ [extracellular] <-> Succinate [cytosol] + 3 H+ [cytosol]
   Genes: BJKHBEAE_01827 or BJKHBEAE_01811

185. Citrate transport via succinate antiport (periplasm) (rxn08216_c0)
   Succinate [cytosol] + Citrate [extracellular] <-> Succinate [extracellular] + Citrate [cytosol]
   Genes: BJKHBEAE_03167

186. Na+/Proline-L symporter (rxn05221_c0)
   L-Proline [extracellular] + Na+ [extracellular] <-> L-Proline [cytosol] + Na+ [cytosol]
   Genes: BJKHBEAE_03613

187. L-proline transport via diffusion (extracellular to periplasm) (rxn09193_c0)
   L-Proline [cytosol] <-> L-Proline [extracellular]
   Genes: BJKHBEAE_01798

188. nonpolar-amino-acid-transporting ATPase (rxn05165_c0), EC 3.6.3.22
   H2O [cytosol] + ATP [cytosol] + L-Proline [extracellular] -> ADP [cytosol] + Phosphate [cytosol] + H+ [cytosol] + L-Proline [cytosol]
   Genes: BJKHBEAE_00731 or BJKHBEAE_00732 or BJKHBEAE_00733

189. L-proline transport in via proton symport (rxn05638_c0)
   H+ [extracellular] + L-Proline [extracellular] <-> H+ [cytosol] + L-Proline [cytosol]
   Genes: BJKHBEAE_02468 or BJKHBEAE_01798

190. Copper transport via ABC system (rxn10481_c0)
   H2O [cytosol] + ATP [cytosol] + Cu2+ [extracellular] -> ADP [cytosol] + Phosphate [cytosol] + Cu2+ [cytosol] + H+ [cytosol]
   Genes: BJKHBEAE_03895 or BJKHBEAE_02549

191. Copper-transporting ATPase (rxn05528_c0), EC 3.6.3.-, 3.6.3.4, 3.A.3.-.-
   H2O [cytosol] + ATP [cytosol] + Cu2+ [cytosol] -> ADP [cytosol] + Phosphate [cytosol] + Cu2+ [extracellular] + H+ [cytosol]
   Genes: BJKHBEAE_03895 or BJKHBEAE_02549

192. nonpolar-amino-acid-transporting ATPase (rxn05161_c0), EC 3.6.3.22
   H2O [cytosol] + ATP [cytosol] + L-Leucine [extracellular] -> ADP [cytosol] + Phosphate [cytosol] + H+ [cytosol] + L-Leucine [cytosol]
   Genes: BJKHBEAE_03908 or BJKHBEAE_03909 or BJKHBEAE_03904 or BJKHBEAE_03906 or BJKHBEAE_03907 or BJKHBEAE_03910

193. L-leucine transport in via proton antiport (vacuolar) (rxn13339_c0)
   H+ [extracellular] + L-Leucine [cytosol] <-> H+ [cytosol] + L-Leucine [extracellular]
   Genes: BJKHBEAE_01830

194. nonpolar-amino-acid-transporting ATPase (rxn05219_c0), EC 3.6.3.22
   H2O [cytosol] + ATP [cytosol] + L-Methionine [extracellular] -> ADP [cytosol] + Phosphate [cytosol] + L-Methionine [cytosol] + H+ [cytosol]
   Genes: BJKHBEAE_01691 or (BJKHBEAE_01690 and BJKHBEAE_01689)

195. L-methionine transport out via proton antiport (rxn05615_c0)
   L-Methionine [cytosol] + H+ [extracellular] <-> L-Methionine [extracellular] + H+ [cytosol]
   Genes: BJKHBEAE_01830

196. spermidine transport via ABC system (rxn05175_c0), EC 3.6.3.31
   H2O [cytosol] + ATP [cytosol] + Spermidine [extracellular] -> ADP [cytosol] + Phosphate [cytosol] + H+ [cytosol] + Spermidine [cytosol]
   Genes: BJKHBEAE_01398 or BJKHBEAE_01397 or BJKHBEAE_01396 or (BJKHBEAE_00547 and BJKHBEAE_00546 and BJKHBEAE_00548) or BJKHBEAE_01399

197. spermidine transport in via proton antiport (rxn05652_c0)
   H+ [extracellular] + Spermidine [cytosol] <-> H+ [cytosol] + Spermidine [extracellular]
   Genes: BJKHBEAE_00393 or BJKHBEAE_00394

198. chloride (Cl-1) transport via diffusion (extracellular to periplasm) (rxn08234_c0)
   Cl- [cytosol] <-> Cl- [extracellular]
   Genes: BJKHBEAE_00915 or BJKHBEAE_00915

199. Chloride/proton antiport (rxn08233_c0)
   H+ [cytosol] + 2 Cl- [extracellular] <-> H+ [extracellular] + 2 Cl- [cytosol]
   Genes: BJKHBEAE_01646

200. magnesium transport in/out via permease (no H+) (rxn05616_c0), EC 1.A.35.-.-
   Mg [cytosol] <-> Mg [extracellular]
   Genes: BJKHBEAE_03091

201. Mg2+-importing ATPase (rxn08924_c0), EC 3.6.3.2, 7.2.2.m
   H2O [cytosol] + ATP [cytosol] + Mg [extracellular] -> ADP [cytosol] + Phosphate [cytosol] + H+ [cytosol] + Mg [cytosol]

202. nonpolar-amino-acid-transporting ATPase (rxn05179_c0), EC 3.6.3.22
   H2O [cytosol] + ATP [cytosol] + L-Isoleucine [extracellular] -> ADP [cytosol] + Phosphate [cytosol] + H+ [cytosol] + L-Isoleucine [cytosol]
   Genes: BJKHBEAE_03908 or BJKHBEAE_03909 or BJKHBEAE_03904 or BJKHBEAE_03907 or BJKHBEAE_03910

203. L-isoleucine transport in via proton antiport (vacuolar) (rxn13321_c0)
   H+ [extracellular] + L-Isoleucine [cytosol] <-> H+ [cytosol] + L-Isoleucine [extracellular]
   Genes: BJKHBEAE_01830

204. nonpolar-amino-acid-transporting ATPase (rxn05168_c0), EC 3.6.3.22
   H2O [cytosol] + ATP [cytosol] + L-Valine [extracellular] -> ADP [cytosol] + Phosphate [cytosol] + H+ [cytosol] + L-Valine [cytosol]
   Genes: BJKHBEAE_03908 or BJKHBEAE_03909 or BJKHBEAE_03904 or BJKHBEAE_03907 or BJKHBEAE_03910

205. L-valine:proton antiport (rxn44043_c0)
   H+ [extracellular] + L-Valine [cytosol] <-> H+ [cytosol] + L-Valine [extracellular]
   Genes: BJKHBEAE_01830

206. cytochrome-aa oxidase (2 protons translocated) (rxn14424_c0)
   cytochrome-aa-red [cytosol] + 0.5 O2 [cytosol] + 4 H+ [cytosol] -> cytochrome-aa-ox [cytosol] + H2O [cytosol] + 2 H+ [extracellular]

207. cytochrome-aa reductase (menaquinol: 2 protons) (rxn14423_c0)
   Menaquinol 8 [cytosol] + cytochrome-aa-ox [cytosol] -> 2 H+ [extracellular] + Menaquinone 8 [cytosol] + cytochrome-aa-red [cytosol]